Staphylococcus_aureus (RamanLab/Metabolic-Modelling-of-the-ISS-Microbiome): beta-Alanine metabolism
Organism: Staphylococcus aureus
3 reactions and 4 genes.
The model file names no subsystems; reactions are grouped by the subsystem or pathway that their identifiers have in BiGG, VMH, KEGG or MetaCyc, so a group may be only a fragment of its pathway.

- L-Aspartate + H+ → CO2 + beta-Alanine in the cytosol. L-aspartate 1-carboxy-lyase (beta-alanine-forming) (EC 4.1.1.15, 4.1.1.11), encoded by SAOUHSC_02916.
- NADH + 2 H+ + beta-Alanine ⇌ H2O + NAD + 3-Aminopropanal in the cytosol. 3-aminopropanal:NAD+ oxidoreductase (EC 1.2.1.5, 1.2.1.3, 1.2.1.19, 1.2.1.-), encoded by SAOUHSC_02363 and SAOUHSC_02142.
- ATP + beta-Alanine + Pantoate → PPi + AMP + 2 H+ + PAN in the cytosol. (R)-Pantoate:beta-alanine ligase (AMP-forming) (EC 6.3.2.1), encoded by SAOUHSC_02918.

Genes: SAOUHSC_02916, SAOUHSC_02363, SAOUHSC_02142, SAOUHSC_02918